Tyrosine metabolism in Rickettsia typhi (strain ATCC VR-144 / Wilmington)
Subsystem of Path2Models BMID000000140725, a genome-scale metabolic model of Rickettsia typhi (strain ATCC VR-144 / Wilmington). It holds 3 reactions and 1 gene.
The model assigns no subsystems; reactions are grouped by the KEGG pathway of their KEGG reaction, so a group may be only a fragment of its pathway. Arrows are two-way because the pipeline did not curate directions.

1. L-tyrosine:2-oxoglutarate aminotransferase (MNXR32524_i), EC 2.6.1.1, 2.6.1.5, 2.6.1.57, 2.6.1.9
   2-oxoglutarate + L-tyrosine zwitterion <=> 3-(4-hydroxyphenyl)pyruvate + L-glutamate  (intracellular)
   Genes: RT0046
   KEGG R00734

2. L-Tyrosine:oxygen oxidoreductase (deaminating) (MNXR14134_i), EC 1.4.3.2
   H(+) + H2O + dioxygen + L-tyrosine zwitterion <=> H(+) + NH4(+) + 3-(4-hydroxyphenyl)pyruvate + hydrogen peroxide  (intracellular)
   Genes: RT0046
   KEGG R00729

3. L-tyrosine:pyruvate aminotransferase (MNXR18726_i), EC 2.6.1.58
   pyruvate + L-tyrosine zwitterion <=> 3-(4-hydroxyphenyl)pyruvate + L-alanine zwitterion  (intracellular)
   Genes: RT0046
   KEGG R09254